blankName (QuantitativeBiology/ai-hackathon-humangem): Beta oxidation of unsaturated fatty acids (n-9) (mitochondrial)
Organism: Homo sapiens
21 reactions and 12 genes.

1. MAR03218, EC 1.3.8.7, 1.3.8.8, 1.3.8.9, 1.3.99.-
   (13Z)-docosenoyl-CoA + FAD → FADH2 + trans,cis-2,13-docosadienoyl-CoA  (mitochondria)
   Genes: ACADVL or ACADL or ACADM or ACAD9

2. MAR03219, EC 4.2.1.17
   H2O + trans,cis-2,13-docosadienoyl-CoA → 3(S)-hydroxy-13-cis-docosenoyl-CoA  (mitochondria)
   Genes: HADHA

3. MAR03220, EC 1.1.1.35, 1.1.1.211
   3(S)-hydroxy-13-cis-docosenoyl-CoA + NAD+ → 3-oxo-13cis-docosenoyl-CoA + H+ + NADH  (mitochondria)
   Genes: HSD17B10 and HADHA and HADH

4. MAR03221, EC 2.3.1.16, 1.1.1.211
   3-oxo-13cis-docosenoyl-CoA + CoA → (11Z)-eicosenoyl-CoA + acetyl-CoA  (mitochondria)
   Genes: HADHA and HADHB and ACAA2

5. MAR03222, EC 1.3.8.7, 1.3.8.8, 1.3.8.9, 1.3.99.-
   (11Z)-eicosenoyl-CoA + FAD → FADH2 + trans,cis-2,11-eicosadienoyl-CoA  (mitochondria)
   Genes: ACADVL or ACADL or ACADM or ACAD9

6. MAR03223, EC 4.2.1.17
   H2O + trans,cis-2,11-eicosadienoyl-CoA → 3(S)-hydroxy-11-cis-eicosenoyl-CoA  (mitochondria)
   Genes: HADHA

7. MAR03224, EC 1.1.1.35, 1.1.1.211
   3(S)-hydroxy-11-cis-eicosenoyl-CoA + NAD+ → 3-oxo-11-cis-eicosenoyl-CoA + H+ + NADH  (mitochondria)
   Genes: HSD17B10 and HADHA and HADH

8. MAR03225, EC 2.3.1.16, 1.1.1.211
   3-oxo-11-cis-eicosenoyl-CoA + CoA → acetyl-CoA + oleoyl-CoA  (mitochondria)
   Genes: HADHA and HADHB and ACAA2

9. MAR03226, EC 1.3.8.7, 1.3.8.8, 1.3.8.9, 1.3.99.-
   FAD + oleoyl-CoA → FADH2 + trans,cis-octadeca-2,9-dienoyl-CoA  (mitochondria)
   Genes: ACADVL or ACADL or ACADM or ACAD9

10. MAR03227, EC 4.2.1.17
   H2O + trans,cis-octadeca-2,9-dienoyl-CoA → (S)-3-hydroxyoleyleoyl-CoA  (mitochondria)
   Genes: HADHA

11. MAR03228, EC 1.1.1.35, 1.1.1.211
   (S)-3-hydroxyoleyleoyl-CoA + NAD+ → 3-oxooleoyl-CoA + H+ + NADH  (mitochondria)
   Genes: HSD17B10 and HADHA and HADH

12. MAR03229, EC 2.3.1.16, 1.1.1.211
   3-oxooleoyl-CoA + CoA → 7-hexadecenoyl-CoA + acetyl-CoA  (mitochondria)
   Genes: HADHA and HADHB and ACAA2

13. MAR03230, EC 1.3.8.7, 1.3.8.8, 1.3.8.9, 1.3.99.-
   7-hexadecenoyl-CoA + FAD → FADH2 + trans,cis-hexadeca-2,7-dienoyl-CoA  (mitochondria)
   Genes: ACADVL or ACADL or ACADM or ACAD9
   Evidence: PMID 1047780, 8973539, 11135616

14. MAR03231, EC 4.2.1.17
   H2O + trans,cis-hexadeca-2,7-dienoyl-CoA → (S)-3-hydroxy-7-hexadecenoyl-CoA  (mitochondria)
   Genes: HADHA
   Evidence: PMID 9920399, 10407780, 9568246, 7923814

15. MAR03232, EC 1.1.1.35, 1.1.1.211
   (S)-3-hydroxy-7-hexadecenoyl-CoA + NAD+ → 3-oxo-7-hexadecenoyl-CoA + H+ + NADH  (mitochondria)
   Genes: HSD17B10 and HADHA and HADH
   Evidence: PMID 7923814, 8319713, 11427448, 9920399

16. MAR03233, EC 2.3.1.16, 1.1.1.211
   3-oxo-7-hexadecenoyl-CoA + CoA → 5-tetradecenoyl-CoA + acetyl-CoA  (mitochondria)
   Genes: HADHA and HADHB and ACAA2
   Evidence: PMID 7923814, 9920399, 9568246

17. MAR03234, EC 1.3.8.7, 1.3.8.8, 1.3.8.9, 1.3.99.-
   5-tetradecenoyl-CoA + FAD → FADH2 + trans,cis-myristo-2,5-dienoyl-CoA  (mitochondria)
   Genes: ACADVL or ACADL or ACADM or ACAD9
   Evidence: PMID 1047780, 8973539, 11135616

18. MAR03235, EC 4.2.1.17
   H2O + trans,cis-myristo-2,5-dienoyl-CoA → cis-(3S)-hydroxytetradec-5-enoyl-CoA  (mitochondria)
   Genes: HADHA
   Evidence: PMID 9568246, 7923814, 9920399, 10407780

19. MAR03236, EC 1.1.1.35, 1.1.1.211
   cis-(3S)-hydroxytetradec-5-enoyl-CoA + NAD+ → 3-oxomyrist-5-enoyl-CoA + H+ + NADH  (mitochondria)
   Genes: HSD17B10 and HADHA and HADH
   Evidence: PMID 8319713, 11427448, 9920399, 7923814

20. MAR03237, EC 2.3.1.16, 1.1.1.211
   3-oxomyrist-5-enoyl-CoA + CoA → (3Z)-dodecenoyl-CoA + acetyl-CoA  (mitochondria)
   Genes: HADHA and HADHB and ACAA2
   Evidence: PMID 9920399, 9568246, 7923814

21. 3-cis-Dodecenoyl-CoA delta3-cis-delta2-trans-isomerase (MAR03239), EC 5.3.3.8, 5.3.3.-
   (2E)-dodecenoyl-CoA ⇌ (3Z)-dodecenoyl-CoA  (mitochondria)
   Genes: ECH1 or ECI1 or ECI2
   Evidence: PMID 8486162
   Rhea 23719, 23716; KEGG R04100; MetaNetX MNXR97183

Genes: ACADVL, ACADL, ACADM, ACAD9, HADHA, HSD17B10, HADH, HADHB, ACAA2, ECH1, ECI1, ECI2